One subsystem of AGORA2 Enterococcus faecium E2297, a genome-scale metabolic model of Enterococcus faecium E2297, version 2.01: 158 reactions and 203 genes.

1. 1,2 diacylglycerol transport (extracellular to cytoplasm, n-C18:0)
   1,2-Diacyl-sn-glycerol (dioctadecanoyl, n-C18:0) [extracellular space] => 1,2-Diacyl-sn-glycerol (dioctadecanoyl, n-C18:0) [cytosol]

2. 1,5-Diaminopentane (cadaverine) export
   1,5-Diaminopentane [cytosol] => 1,5-Diaminopentane [extracellular space]

3. 2-Oxobutanoate transport via proton symport, reversible
   2-Oxobutanoate [extracellular space] + H+ [extracellular space] <=> 2-Oxobutanoate [cytosol] + H+ [cytosol]

4. Acetaldehyde Reversible Transport
   Acetaldehyde [extracellular space] <=> Acetaldehyde [cytosol]

5. N-acetylglucosamine transport via proton symport irreversible
   N-acetyl-D-glucosamine [extracellular space] + H+ [extracellular space] => N-acetyl-D-glucosamine [cytosol] + H+ [cytosol]

6. N-Acetyl-D-glucosamine transport via PEP:Pyr PTS, EC 2.7.1.69
   N-acetyl-D-glucosamine [extracellular space] + Phosphoenolpyruvate [cytosol] => N-acetyl-D-glucosamine 6-phosphate(2-) [cytosol] + Pyruvate [cytosol]
   Genes: (OKG_RS07655 or OKG_RS15825 or OKG_RS06490) and (OKG_RS15825 or OKG_RS06490 or OKG_RS07655) and unknown gene and OKG_RS12355

7. R acetoin diffusion
   (R)-Acetoin [extracellular space] <=> (R)-Acetoin [cytosol]

8. acetate transporter
   Acetate [extracellular space] <=> Acetate [cytosol]

9. Adenosine Transport Cnt3
   Adenosine [extracellular space] + H+ [extracellular space] <=> Adenosine [cytosol] + H+ [cytosol]

10. Adenosylcobalamin transport via ABC system
   Adenosylcobalamin [extracellular space] + ATP [cytosol] + H2O [cytosol] => Adenosylcobalamin [cytosol] + ADP [cytosol] + H+ [cytosol] + phosphate [cytosol]
   Genes: 1138920.3.637_58.peg

11. L-alanyl-L-aspartate transport via ABC system
   L-alanyl-L-aspartate [extracellular space] + ATP [cytosol] + H2O [cytosol] => ADP [cytosol] + L-alanyl-L-aspartate [cytosol] + H+ [cytosol] + phosphate [cytosol]
   Genes: (OKG_RS13400 or OKG_RS14940) or (OKG_RS14930 or OKG_RS13390) or (OKG_RS14935 or OKG_RS13405) or (OKG_RS14915 or OKG_RS14905 or OKG_RS07170 or OKG_RS13385)

12. L-alanyl-L-glutamine transport via ABC system
   L-alanyl-L-glutamine [extracellular space] + ATP [cytosol] + H2O [cytosol] => ADP [cytosol] + L-alanyl-L-glutamine [cytosol] + H+ [cytosol] + phosphate [cytosol]
   Genes: (OKG_RS13400 or OKG_RS14940) or (OKG_RS13390 or OKG_RS14930) or (OKG_RS14935 or OKG_RS13405) or (OKG_RS14905 or OKG_RS14915 or OKG_RS13385 or OKG_RS07170)

13. L-alanyl-L-glutamate transport via ABC system
   L-alanyl-L-glutamate [extracellular space] + ATP [cytosol] + H2O [cytosol] => ADP [cytosol] + L-alanyl-L-glutamate [cytosol] + H+ [cytosol] + phosphate [cytosol]
   Genes: (OKG_RS14940 or OKG_RS13400) or (OKG_RS13390 or OKG_RS14930) or (OKG_RS13405 or OKG_RS14935) or (OKG_RS14915 or OKG_RS14905 or OKG_RS07170 or OKG_RS13385)

14. L-alanylglycine transport via ABC system
   L-alanylglycine [extracellular space] + ATP [cytosol] + H2O [cytosol] => ADP [cytosol] + L-alanylglycine [cytosol] + H+ [cytosol] + phosphate [cytosol]
   Genes: (OKG_RS13400 or OKG_RS14940) or (OKG_RS14930 or OKG_RS13390) or (OKG_RS14935 or OKG_RS13405) or (OKG_RS14915 or OKG_RS14905 or OKG_RS07170 or OKG_RS13385)

15. L-alanyl-L-histidine transport via ABC system
   L-alanyl-L-histidine [extracellular space] + ATP [cytosol] + H2O [cytosol] => ADP [cytosol] + L-alanyl-L-histidine [cytosol] + H+ [cytosol] + phosphate [cytosol]
   Genes: (OKG_RS14940 or OKG_RS13400) or (OKG_RS14930 or OKG_RS13390) or (OKG_RS14935 or OKG_RS13405) or (OKG_RS14905 or OKG_RS14915 or OKG_RS13385 or OKG_RS07170)

16. L-alanyl-L-leucine transport via ABC system
   L-alanyl-L-leucine [extracellular space] + ATP [cytosol] + H2O [cytosol] => ADP [cytosol] + L-alanyl-L-leucine [cytosol] + H+ [cytosol] + phosphate [cytosol]
   Genes: (OKG_RS14940 or OKG_RS13400) or (OKG_RS13390 or OKG_RS14930) or (OKG_RS13405 or OKG_RS14935) or (OKG_RS07170 or OKG_RS13385 or OKG_RS14915 or OKG_RS14905)

17. Transport of Alanine via Pat4
   L-alanine [extracellular space] <=> L-alanine [cytosol]
   Genes: 1138920.3.201.peg or 1138920.3.495.peg or 1138920.3.1539.peg

18. L-alanyl-L-threonine transport via ABC system
   L-alanyl-L-threonine [extracellular space] + ATP [cytosol] + H2O [cytosol] => ADP [cytosol] + L-alanyl-L-threonine [cytosol] + H+ [cytosol] + phosphate [cytosol]
   Genes: (OKG_RS14940 or OKG_RS13400) or (OKG_RS13390 or OKG_RS14930) or (OKG_RS13405 or OKG_RS14935) or (OKG_RS14915 or OKG_RS14905 or OKG_RS07170 or OKG_RS13385)

19. arbutin transport via PEP:Pyr PTS
   Arbutin [extracellular space] + Phosphoenolpyruvate [cytosol] => Arbutin 6-phosphate [cytosol] + Pyruvate [cytosol]
   Genes: (OKG_RS07035 or OKG_RS17330 or OKG_RS06075 or OKG_RS04980) and (OKG_RS04980 or OKG_RS06075 or OKG_RS07035 or OKG_RS17330) and OKG_RS12355 and unknown gene and (OKG_RS06075 or OKG_RS04980 or OKG_RS17330 or OKG_RS07035)

20. L-arabinose transport via ABC system, EC 3.6.3.17
   L-arabinose [extracellular space] + ATP [cytosol] + H2O [cytosol] => ADP [cytosol] + L-arabinose [cytosol] + H+ [cytosol] + phosphate [cytosol]
   Genes: (OKG_RS18265 and (OKG_RS07905 or OKG_RS18270) and (OKG_RS18275 or OKG_RS07900)) or OKG_RS14990 or OKG_RS09780 or OKG_RS09775 or OKG_RS09770

21. L-arabinose transport via proton symport
   L-arabinose [extracellular space] + H+ [extracellular space] <=> L-arabinose [cytosol] + H+ [cytosol]
   Genes: OKG_RS14615

22. L arginine transport in via proton symport
   L-arginine [extracellular space] + H+ [extracellular space] => L-arginine [cytosol] + H+ [cytosol]

23. Y+Lat2 Utilized Transport
   L-arginine [extracellular space] + Ornithine [cytosol] <=> L-arginine [cytosol] + Ornithine [extracellular space]
   Genes: 1138920.3.191.peg or 1138920.3.284.peg or 1138920.3.959.peg

24. arsenobetaine transport in via ABC system
   Arsenobetaine [extracellular space] + ATP [cytosol] + H2O [cytosol] => ADP [cytosol] + Arsenobetaine [cytosol] + H+ [cytosol] + phosphate [cytosol]
   Genes: OKG_RS14445 and OKG_RS14440 and OKG_RS14445

25. Biotin transport via ABC system
   ATP [cytosol] + Biotin [extracellular space] + H2O [cytosol] => ADP [cytosol] + Biotin [cytosol] + H+ [cytosol] + phosphate [cytosol]
   Genes: 1138920.3.1562_16.peg

26. Calcium transport via proton antiport, irreversible
   calcium(2+) [extracellular space] + H+ [cytosol] => calcium(2+) [cytosol] + H+ [extracellular space]

27. cadmium transport out via ABC system, EC 3.6.3.3, 3.6.3.46
   ATP [cytosol] + Cadmium [cytosol] + H2O [cytosol] => ADP [cytosol] + Cadmium [extracellular space] + H+ [cytosol] + phosphate [cytosol]
   Genes: OKG_RS09620 or OKG_RS17705 or OKG_RS17520 or OKG_RS17710 or OKG_RS17680 or OKG_RS12495

28. cadmium transport out via antiport, reversible
   Cadmium [cytosol] + H+ [extracellular space] + potassium [extracellular space] <=> Cadmium [extracellular space] + H+ [cytosol] + potassium [cytosol]
   Genes: OKG_RS12260

29. potassium transport via uniport reversible (facilitated diffusion)
   potassium [extracellular space] <=> potassium [cytosol]

30. potassium proton antiporter irreversible
   H+ [extracellular space] + potassium [cytosol] => H+ [cytosol] + potassium [extracellular space]
   Genes: (OKG_RS11135 or OKG_RS14760) or OKG_RS12240

31. Zinc transport out via antiport
   H+ [extracellular space] + potassium [extracellular space] + Zinc [cytosol] <=> H+ [cytosol] + potassium [cytosol] + Zinc [extracellular space]
   Genes: OKG_RS12260

32. zinc transport via ABC system, EC 3.6.3.5
   ATP [cytosol] + H2O [cytosol] + Zinc [extracellular space] => ADP [cytosol] + H+ [cytosol] + phosphate [cytosol] + Zinc [cytosol]
   Genes: OKG_RS16025 and OKG_RS16030 and OKG_RS16020

33. cellobiose transport via PEPPyr PTS
   cellobiose [extracellular space] + Phosphoenolpyruvate [cytosol] => 6-Phospho-beta-D-glucosyl-(1,4)-D-glucose [cytosol] + Pyruvate [cytosol]
   Genes: ((OKG_RS04070 or OKG_RS14515 or OKG_RS06305 or OKG_RS10545 or OKG_RS07640 or OKG_RS18300 or OKG_RS06285 or OKG_RS06455) and (OKG_RS18310 or OKG_RS04075 or OKG_RS06290)) or (OKG_RS18320 or OKG_RS11400 or OKG_RS04080 or OKG_RS06295)

34. L-cysteinylglycine transport via ABC system
   ATP [cytosol] + L-cysteinylglycine [extracellular space] + H2O [cytosol] => ADP [cytosol] + L-cysteinylglycine [cytosol] + H+ [cytosol] + phosphate [cytosol]
   Genes: (OKG_RS13400 or OKG_RS14940) or (OKG_RS14930 or OKG_RS13390) or (OKG_RS14935 or OKG_RS13405) or (OKG_RS14915 or OKG_RS14905 or OKG_RS07170 or OKG_RS13385)

35. choline transport via ABC system
   ATP [cytosol] + Choline [extracellular space] + H2O [cytosol] => ADP [cytosol] + Choline [cytosol] + H+ [cytosol] + phosphate [cytosol]
   Genes: OKG_RS12925 and OKG_RS12930 and OKG_RS12940 and OKG_RS12935

36. choline transport via proton symport, reversible
   Choline [extracellular space] + H+ [extracellular space] <=> Choline [cytosol] + H+ [cytosol]
   Genes: OKG_RS19690 or OKG_RS14770

37. Choline ABC transport
   ATP [cytosol] + Choline sulfate [extracellular space] + H2O [cytosol] => ADP [cytosol] + Choline sulfate [cytosol] + H+ [cytosol] + phosphate [cytosol]
   Genes: OKG_RS12925 and OKG_RS12930 and OKG_RS12935 and OKG_RS12940

38. CO2 Transporter via Diffusion
   CO2 [extracellular space] <=> CO2 [cytosol]

39. cobalt transport in/out via permease (no H+)
   Co2+ [cytosol] <=> Co2+ [extracellular space]
   Genes: OKG_RS04200

40. L-carnitine transport via ABC system
   ATP [cytosol] + L-Carnitine [extracellular space] + H2O [cytosol] => ADP [cytosol] + L-Carnitine [cytosol] + H+ [cytosol] + phosphate [cytosol]
   Genes: OKG_RS12925 and OKG_RS12930 and OKG_RS12935 and OKG_RS12940

41. Crotono-betaine ABC transport
   ATP [cytosol] + crotonobetaine [extracellular space] + H2O [cytosol] => ADP [cytosol] + crotonobetaine [cytosol] + H+ [cytosol] + phosphate [cytosol]
   Genes: OKG_RS14445 and OKG_RS14445 and OKG_RS14440

42. D-Alanine Transport via Proton Symport
   D-alanine [extracellular space] + H+ [extracellular space] <=> D-alanine [cytosol] + H+ [cytosol]
   Genes: (OKG_RS06230 or OKG_RS13135) or (unknown gene and (OKG_RS06230 or OKG_RS13135))

43. Gemcitabine (2,2-difluorodeoxycytidine) Purine nucleoside ABC transporter
   ATP [cytosol] + Gemcitabine [extracellular space] + H2O [cytosol] => ADP [cytosol] + Gemcitabine [cytosol] + H+ [cytosol] + phosphate [cytosol]

44. 2,2-Difluorodeoxyuridine export
   2,2-Difluorodeoxyuridine [cytosol] => 2,2-Difluorodeoxyuridine [extracellular space]

45. L-Dopa/Dopamine antiport
   L-dopa [extracellular space] + Dopamine [cytosol] <=> L-dopa [cytosol] + Dopamine [extracellular space]
   Genes: 1138920.3.429.peg or 1138920.3.496.peg

46. L-Dopa/Dopamine antiport via Na+ and proton
   L-dopa [extracellular space] + Dopamine [cytosol] + H+ [cytosol] + Sodium [extracellular space] <=> L-dopa [cytosol] + Dopamine [extracellular space] + H+ [extracellular space] + Sodium [cytosol]
   Genes: 1138920.3.428.peg

47. Deoxyribose transport via ABC system
   ATP [cytosol] + 2-deoxy-D-ribose [extracellular space] + H2O [cytosol] => ADP [cytosol] + 2-deoxy-D-ribose [cytosol] + H+ [cytosol] + phosphate [cytosol]
   Genes: unknown genes and OKG_RS05730

48. d_Serine transport via proton symport
   H+ [extracellular space] + D-serine [extracellular space] <=> H+ [cytosol] + D-serine [cytosol]
   Genes: OKG_RS13135 or OKG_RS06230

49. D-Lactate Transport via Proton Symport
   H+ [extracellular space] + D-lactate [extracellular space] <=> H+ [cytosol] + D-lactate [cytosol]

50. ethanol reversible transport via proton symport
   Ethanol [extracellular space] + H+ [extracellular space] <=> Ethanol [cytosol] + H+ [cytosol]

51. iron (II) transport via ABC system
   ATP [cytosol] + Fe2+ [extracellular space] + H2O [cytosol] => ADP [cytosol] + Fe2+ [cytosol] + H+ [cytosol] + phosphate [cytosol]
   Genes: OKG_RS14425

52. iron (III) transport via ABC system, EC 3.6.3.30
   ATP [cytosol] + Fe3+ [extracellular space] + H2O [cytosol] => ADP [cytosol] + Fe3+ [cytosol] + H+ [cytosol] + phosphate [cytosol]

53. Ferrichrome transport via ABC module
   ATP [cytosol] + Ferrichrome [extracellular space] + H2O [cytosol] => ADP [cytosol] + Ferrichrome [cytosol] + H+ [cytosol] + phosphate [cytosol]
   Genes: OKG_RS13335 and OKG_RS13345 and OKG_RS13330

54. formate transport in via proton symport
   Formate [extracellular space] + H+ [extracellular space] <=> Formate [cytosol] + H+ [cytosol]
   Genes: OKG_RS13230

55. D-fructose transport via PEP:Pyr PTS
   D-Fructose [extracellular space] + Phosphoenolpyruvate [cytosol] => D-Fructose 1-phosphate [cytosol] + Pyruvate [cytosol]
   Genes: (OKG_RS04505 or OKG_RS16770 or OKG_RS04500) and (OKG_RS04500 or OKG_RS16770) and OKG_RS12355 and unknown gene and (OKG_RS04500 or OKG_RS16770)

56. Transport of D-Fructose via Uniport
   D-Fructose [extracellular space] <=> D-Fructose [cytosol]

57. Galactitol transport via PEP:Pyr PTS
   galactitol [extracellular space] + Phosphoenolpyruvate [cytosol] => Galactitol 1-phosphate [cytosol] + Pyruvate [cytosol]
   Genes: unknown gene and (OKG_RS06600 or OKG_RS10575) and (OKG_RS07465 or OKG_RS06605) and (OKG_RS06595 or OKG_RS10580) and OKG_RS12355

58. D-galactose transport via ABC system, EC 3.6.3.17
   ATP [cytosol] + D-Galactose [extracellular space] + H2O [cytosol] => ADP [cytosol] + D-Galactose [cytosol] + H+ [cytosol] + phosphate [cytosol]

59. Galactose Transport (Uniport)
   D-Galactose [extracellular space] <=> D-Galactose [cytosol]

60. D-Galactose Transport via Proton Symport
   D-Galactose [extracellular space] + 2 H+ [extracellular space] => D-Galactose [cytosol] + 2 H+ [cytosol]
   Genes: OKG_RS14615

61. D-glucosamine transport via PEP:Pyr PTS
   D-Glucosamine [extracellular space] + Phosphoenolpyruvate [cytosol] => D-Glucosamine 6-phosphate [cytosol] + Pyruvate [cytosol]
   Genes: OKG_RS12355 and unknown gene

62. gbbtn[c] ABC transport
   ATP [cytosol] + gamma-butyrobetaine [extracellular space] + H2O [cytosol] => ADP [cytosol] + gamma-butyrobetaine [cytosol] + H+ [cytosol] + phosphate [cytosol]
   Genes: OKG_RS14445 and OKG_RS14440 and OKG_RS14445

63. D-glucose transport via ABC system, EC 3.6.3.17
   ATP [cytosol] + D-glucose [extracellular space] + H2O [cytosol] => ADP [cytosol] + D-glucose [cytosol] + H+ [cytosol] + phosphate [cytosol]
   Genes: ((OKG_RS18270 or OKG_RS07905) and OKG_RS18265 and (OKG_RS07900 or OKG_RS18275)) or OKG_RS14990

64. D-glucose transport via PEP:Pyr PTS
   D-glucose [extracellular space] + Phosphoenolpyruvate [cytosol] => D-Glucose 6-phosphate [cytosol] + Pyruvate [cytosol]
   Genes: unknown genes and OKG_RS12355) or (OKG_RS05885 and OKG_RS05885)

65. L-glutamine transport via ABC system, EC 3.6.3.21
   ATP [cytosol] + L-glutamine [extracellular space] + H2O [cytosol] => ADP [cytosol] + L-glutamine [cytosol] + H+ [cytosol] + phosphate [cytosol]
   Genes: OKG_RS09450 and OKG_RS16600 and unknown gene

66. 4-aminobutyrate/glutamate antiport
   4-Aminobutanoate [cytosol] + L-glutamate [extracellular space] <=> 4-Aminobutanoate [extracellular space] + L-glutamate [cytosol]
   Genes: OKG_RS08590

67. Glycyl-L-asparagine transport via ABC system
   ATP [cytosol] + Glycyl-L-asparagine [extracellular space] + H2O [cytosol] => ADP [cytosol] + Glycyl-L-asparagine [cytosol] + H+ [cytosol] + phosphate [cytosol]
   Genes: (OKG_RS13400 or OKG_RS14940) or (OKG_RS14930 or OKG_RS13390) or (OKG_RS13405 or OKG_RS14935) or (OKG_RS07170 or OKG_RS13385 or OKG_RS14915 or OKG_RS14905)

68. Glycyl-L-aspartate transport via ABC system
   ATP [cytosol] + Glycyl-L-aspartate [extracellular space] + H2O [cytosol] => ADP [cytosol] + Glycyl-L-aspartate [cytosol] + H+ [cytosol] + phosphate [cytosol]
   Genes: (OKG_RS14940 or OKG_RS13400) or (OKG_RS14930 or OKG_RS13390) or (OKG_RS13405 or OKG_RS14935) or (OKG_RS14915 or OKG_RS14905 or OKG_RS07170 or OKG_RS13385)

69. Glycine betaine transport via ABC system
   ATP [cytosol] + glycine betaine [extracellular space] + H2O [cytosol] => ADP [cytosol] + glycine betaine [cytosol] + H+ [cytosol] + phosphate [cytosol]
   Genes: (OKG_RS14445 and OKG_RS14445 and OKG_RS14440) or OKG_RS10070 or OKG_RS14440

70. Gly-Cys ABC transporter
   ATP [cytosol] + Gly-Cys [extracellular space] + H2O [cytosol] => ADP [cytosol] + Gly-Cys [cytosol] + H+ [cytosol] + phosphate [cytosol]
   Genes: (OKG_RS14940 or OKG_RS13400) or (OKG_RS14930 or OKG_RS13390) or (OKG_RS13405 or OKG_RS14935) or (OKG_RS14905 or OKG_RS14915 or OKG_RS13385 or OKG_RS07170)

71. Glycerol Transport via Channel
   Glycerol [cytosol] <=> Glycerol [extracellular space]
   Genes: OKG_RS06030 or OKG_RS13275

72. Glycyl-L-glutamine transport via ABC system
   ATP [cytosol] + Glycyl-L-glutamine [extracellular space] + H2O [cytosol] => ADP [cytosol] + Glycyl-L-glutamine [cytosol] + H+ [cytosol] + phosphate [cytosol]
   Genes: (OKG_RS14940 or OKG_RS13400) or (OKG_RS13390 or OKG_RS14930) or (OKG_RS14935 or OKG_RS13405) or (OKG_RS07170 or OKG_RS13385 or OKG_RS14915 or OKG_RS14905)

73. Glycyl-L-glutamate transport via ABC system
   ATP [cytosol] + Glycyl-L-glutamate [extracellular space] + H2O [cytosol] => ADP [cytosol] + Glycyl-L-glutamate [cytosol] + H+ [cytosol] + phosphate [cytosol]
   Genes: (OKG_RS13400 or OKG_RS14940) or (OKG_RS14930 or OKG_RS13390) or (OKG_RS13405 or OKG_RS14935) or (OKG_RS13385 or OKG_RS07170 or OKG_RS14905 or OKG_RS14915)

74. Transport of Glycylleucine by the Apical Pept1 Amino Acid Transporters
   Glycylleucine [extracellular space] + H+ [extracellular space] => Glycylleucine [cytosol] + H+ [cytosol]
   Genes: (OKG_RS13400 or OKG_RS14940) or (OKG_RS13390 or OKG_RS14930) or (OKG_RS13405 or OKG_RS14935) or (OKG_RS14915 or OKG_RS14905 or OKG_RS07170 or OKG_RS13385)

75. Glycyl-L-methionine transport via ABC system
   ATP [cytosol] + Glycyl-L-methionine [extracellular space] + H2O [cytosol] => ADP [cytosol] + Glycyl-L-methionine [cytosol] + H+ [cytosol] + phosphate [cytosol]
   Genes: (OKG_RS13400 or OKG_RS14940) or (OKG_RS14930 or OKG_RS13390) or (OKG_RS14935 or OKG_RS13405) or (OKG_RS13385 or OKG_RS07170 or OKG_RS14905 or OKG_RS14915)

76. Glycyl-L-phenylalanine transport via ABC system
   ATP [cytosol] + Glycylphenylalanine [extracellular space] + H2O [cytosol] => ADP [cytosol] + Glycylphenylalanine [cytosol] + H+ [cytosol] + phosphate [cytosol]
   Genes: (OKG_RS13400 or OKG_RS14940) or (OKG_RS13390 or OKG_RS14930) or (OKG_RS13405 or OKG_RS14935) or (OKG_RS14905 or OKG_RS14915 or OKG_RS13385 or OKG_RS07170)

77. Glycyl-L-proline transport via ABC system
   ATP [cytosol] + Glycylproline [extracellular space] + H2O [cytosol] => ADP [cytosol] + Glycylproline [cytosol] + H+ [cytosol] + phosphate [cytosol]
   Genes: (OKG_RS13400 or OKG_RS14940) or (OKG_RS13390 or OKG_RS14930) or (OKG_RS14935 or OKG_RS13405) or (OKG_RS14915 or OKG_RS14905 or OKG_RS07170 or OKG_RS13385)

78. Glycyl-L-tyrosine transport via ABC system
   ATP [cytosol] + Glycyl-L-tyrosine [extracellular space] + H2O [cytosol] => ADP [cytosol] + Glycyl-L-tyrosine [cytosol] + H+ [cytosol] + phosphate [cytosol]
   Genes: (OKG_RS13400 or OKG_RS14940) or (OKG_RS13390 or OKG_RS14930) or (OKG_RS14935 or OKG_RS13405) or (OKG_RS14905 or OKG_RS14915 or OKG_RS13385 or OKG_RS07170)

79. Glycine Reversible Transport via Proton Symport
   Glycine [extracellular space] + H+ [extracellular space] <=> Glycine [cytosol] + H+ [cytosol]
   Genes: 1138920.3.1539_7.peg or 1138920.3.201_7.peg or 1138920.3.495_7.peg

80. H2O Transport via Diffusion
   H2O [extracellular space] <=> H2O [cytosol]

81. Heme transport via ABC system, EC 3.6.3.41
   ATP [cytosol] + H2O [cytosol] + Protoheme [extracellular space] => ADP [cytosol] + H+ [cytosol] + Protoheme [cytosol] + phosphate [cytosol]

82. Mercury (Hg+2) ABC transporter
   ATP [cytosol] + H2O [cytosol] + Hg2+ [cytosol] => ADP [cytosol] + H+ [cytosol] + Hg2+ [extracellular space] + phosphate [cytosol]
   Genes: OKG_RS12495 or OKG_RS17705 or OKG_RS17520 or OKG_RS09620 or OKG_RS17710 or OKG_RS17680

83. Transport of L-Histidine by Y+ Transporter
   L-histidine [cytosol] <=> L-histidine [extracellular space]
   Genes: 1138920.3.343_16.peg

84. Hydroxymethylpyrimidine transport via ABC
   4-Amino-5-hydroxymethyl-2-methylpyrimidine [extracellular space] + ATP [cytosol] + H2O [cytosol] => 4-Amino-5-hydroxymethyl-2-methylpyrimidine [cytosol] + ADP [cytosol] + H+ [cytosol] + phosphate [cytosol]
   Genes: 1138920.3.648.peg

85. Hypoxanthine Transport
   Hypoxanthine [extracellular space] <=> Hypoxanthine [cytosol]
   Genes: OKG_RS12530 or OKG_RS06095

86. L-isoleucine reversible transport via proton symport
   H+ [extracellular space] + L-isoleucine [extracellular space] <=> H+ [cytosol] + L-isoleucine [cytosol]
   Genes: OKG_RS17385 or OKG_RS13145

87. Transport of L-Isoleucine  via Sodium Symport
   L-isoleucine [extracellular space] + Sodium [extracellular space] => L-isoleucine [cytosol] + Sodium [cytosol]
   Genes: 1138920.3.1541_27.peg

88. Lactulose transport via proton symport
   H+ [extracellular space] + Lactulose [extracellular space] <=> H+ [cytosol] + Lactulose [cytosol]

89. Lactose transport via PEP:Pyr PTS, EC 2.8.3.1
   Lactose [extracellular space] + Phosphoenolpyruvate [cytosol] => Lactose 6-phosphate [cytosol] + Pyruvate [cytosol]
   Genes: OKG_RS13725 or OKG_RS13730 or OKG_RS13725

90. lactose transport via ABC system (import)
   ATP [cytosol] + H2O [cytosol] + Lactose [extracellular space] => ADP [cytosol] + H+ [cytosol] + Lactose [cytosol] + phosphate [cytosol]
   Genes: unknown genes and OKG_RS05370

91. L-leucine reversible transport via proton symport
   H+ [extracellular space] + L-leucine [extracellular space] <=> H+ [cytosol] + L-leucine [cytosol]
   Genes: OKG_RS13145 or OKG_RS17385

92. Transport of L-Leucine via Sodium Symport
   L-leucine [extracellular space] + Sodium [extracellular space] => L-leucine [cytosol] + Sodium [cytosol]
   Genes: 1138920.3.1541_27.peg

93. L-lysine reversible transport via proton symport
   H+ [extracellular space] + L-lysine [extracellular space] <=> H+ [cytosol] + L-lysine [cytosol]
   Genes: 1138920.3.1537_23_24.peg or 1138920.3.1537_23_24.peg or 1138920.3.1538_25.peg

94. L-Lactate Reversible Transport via Proton Symport
   H+ [extracellular space] + L-lactate [extracellular space] <=> H+ [cytosol] + L-lactate [cytosol]

95. maltohexaose transport via ABC system
   ATP [cytosol] + H2O [cytosol] + Maltohexaose [extracellular space] => ADP [cytosol] + H+ [cytosol] + Maltohexaose [cytosol] + phosphate [cytosol]
   Genes: (OKG_RS19800 or OKG_RS08735 or OKG_RS19795) or (OKG_RS14590 or OKG_RS08740) or OKG_RS08730

96. Maltotriose transport via ABC system, EC 3.6.3
   ATP [cytosol] + H2O [cytosol] + maltotriose [extracellular space] => ADP [cytosol] + H+ [cytosol] + maltotriose [cytosol] + phosphate [cytosol]
   Genes: OKG_RS08730 and (OKG_RS08740 or OKG_RS14590) and unknown gene and (OKG_RS19800 or OKG_RS08735 or OKG_RS19795)

97. maltose transport via ABC system, EC 3.6.3.19
   ATP [cytosol] + H2O [cytosol] + Maltose [extracellular space] => ADP [cytosol] + H+ [cytosol] + Maltose [cytosol] + phosphate [cytosol]
   Genes: ((OKG_RS18270 or OKG_RS07905) and OKG_RS18265 and (OKG_RS18275 or OKG_RS07900)) or OKG_RS14990 or (unknown gene and OKG_RS05370 and unknown gene) or (OKG_RS08730 and (OKG_RS14590 or OKG_RS08740) and (OKG_RS19800 or OKG_RS08735 or OKG_RS19795))

98. maltose transport via PEP:Pyr PTS
   Maltose [extracellular space] + Phosphoenolpyruvate [cytosol] => Maltose 6-phosphate [cytosol] + Pyruvate [cytosol]
   Genes: unknown gene and OKG_RS05885 and OKG_RS12355 and OKG_RS05885

99. mannotriose transport via ABC transporter
   ATP [cytosol] + H2O [cytosol] + mannotriose (beta-1,4) [extracellular space] => ADP [cytosol] + H+ [cytosol] + mannotriose (beta-1,4) [cytosol] + phosphate [cytosol]

100. mannose transport via ABC transporter
   ATP [cytosol] + H2O [cytosol] + D-Mannose [extracellular space] => ADP [cytosol] + H+ [cytosol] + D-Mannose [cytosol] + phosphate [cytosol]

101. D-mannose transport via PEP:Pyr PTS
   D-Mannose [extracellular space] + Phosphoenolpyruvate [cytosol] => D-Mannose 6-phosphate [cytosol] + Pyruvate [cytosol]
   Genes: (OKG_RS07025 or OKG_RS04595 or OKG_RS15040 or OKG_RS18070 or OKG_RS04270 or OKG_RS06960) or ((OKG_RS06950 or OKG_RS04285 or OKG_RS18075 or OKG_RS04605 or OKG_RS15030 or OKG_RS07015 or OKG_RS04280) and OKG_RS12355 and (OKG_RS04275 or OKG_RS04600 or OKG_RS07020 or OKG_RS06955 or OKG_RS15035) and (OKG_RS06945 or OKG_RS04280 or OKG_RS15025) and unknown gene)

102. L-methionyl-L-alanine transport via ABC system
   ATP [cytosol] + H2O [cytosol] + L-methionyl-L-alanine [extracellular space] => ADP [cytosol] + H+ [cytosol] + L-methionyl-L-alanine [cytosol] + phosphate [cytosol]
   Genes: (OKG_RS13400 or OKG_RS14940) or (OKG_RS14930 or OKG_RS13390) or (OKG_RS13405 or OKG_RS14935) or (OKG_RS13385 or OKG_RS07170 or OKG_RS14905 or OKG_RS14915)

103. D-methionine transport via ABC system
   ATP [cytosol] + H2O [cytosol] + D-Methionine [extracellular space] => ADP [cytosol] + H+ [cytosol] + D-Methionine [cytosol] + phosphate [cytosol]
   Genes: (OKG_RS05155 or OKG_RS04885) and (OKG_RS05160 or OKG_RS04890) and unknown gene

104. L-methionine S-oxide transport via ABC system
   ATP [cytosol] + H2O [cytosol] + L-Methionine Sulfoxide [extracellular space] => ADP [cytosol] + H+ [cytosol] + L-Methionine Sulfoxide [cytosol] + phosphate [cytosol]
   Genes: (OKG_RS05160 or OKG_RS04890) and (OKG_RS04885 or OKG_RS05155) and unknown gene

105. L-methionine R-oxide transport via ABC system
   ATP [cytosol] + H2O [cytosol] + L-methionine-R-sulfoxide [extracellular space] => ADP [cytosol] + H+ [cytosol] + L-methionine-R-sulfoxide [cytosol] + phosphate [cytosol]
   Genes: (OKG_RS04885 or OKG_RS05155) and (OKG_RS05160 or OKG_RS04890) and unknown gene

106. L-methionine transport via ABC system
   ATP [cytosol] + H2O [cytosol] + L-methionine [extracellular space] => ADP [cytosol] + H+ [cytosol] + L-methionine [cytosol] + phosphate [cytosol]
   Genes: 1138920.3.1996_23.peg or 1138920.3.207_25.peg or 1138920.3.208_24.peg or 1138920.3.209_23.peg or 1138920.3.210_23.peg or 1138920.3.266_25.peg or 1138920.3.267_24.peg or 1138920.3.268_23.peg

107. Menaquinone Secretion/ Uptake (Menaquinone 8)
   Menaquinone 8 [cytosol] <=> Menaquinone 8 [extracellular space]

108. mannitol transport via PEP:Pyr PTS
   D-Mannitol [extracellular space] + Phosphoenolpyruvate [cytosol] => D-Mannitol 1-phosphate [cytosol] + Pyruvate [cytosol]
   Genes: unknown gene and OKG_RS12355 and (OKG_RS06165 or OKG_RS14720 or OKG_RS14740) and (OKG_RS14735 or OKG_RS14710) and (OKG_RS14735 or OKG_RS14710)

109. manganese transport via ABC system, EC 3.6.3.35
   ATP [cytosol] + H2O [cytosol] + Mn2+ [extracellular space] => ADP [cytosol] + H+ [cytosol] + Mn2+ [cytosol] + phosphate [cytosol]
   Genes: unknown gene and (OKG_RS05505 or OKG_RS15475) and (OKG_RS05495 or OKG_RS15490) and (OKG_RS15485 or OKG_RS05500)

110. manganese transport in via proton symport
   H+ [extracellular space] + Mn2+ [extracellular space] => H+ [cytosol] + Mn2+ [cytosol]
   Genes: OKG_RS17305

111. Menaquinone 7 secretion
   Menaquinone 7 [cytosol] => Menaquinone 7 [extracellular space]

112. Nicotinic acid transport in via ABC transporter
   ATP [cytosol] + H2O [cytosol] + Nicotinate [extracellular space] => ADP [cytosol] + H+ [cytosol] + Nicotinate [cytosol] + phosphate [cytosol]
   Genes: 1138920.3.1929.peg

113. Sodium Proton Antiporter (H:Na Is 1:1)
   H+ [extracellular space] + Sodium [cytosol] <=> H+ [cytosol] + Sodium [extracellular space]
   Genes: (OKG_RS10270 or OKG_RS08650) or ((OKG_RS08650 or OKG_RS10270) and unknown gene)

114. Transport of Ammonium ion, EC 3.2.1.18
   Ammonium [extracellular space] <=> Ammonium [cytosol]

115. O2 transport in via diffusion
   O2 [extracellular space] => O2 [cytosol]

116. Lead (Pb+2) ABC transporter
   ATP [cytosol] + H2O [cytosol] + Lead [cytosol] => ADP [cytosol] + H+ [cytosol] + Lead [extracellular space] + phosphate [cytosol]
   Genes: OKG_RS12495 or OKG_RS09620 or OKG_RS17705 or OKG_RS17520 or OKG_RS17680 or OKG_RS17710

117. phosphate transport via ABC system, EC 3.6.3.27
   ATP [cytosol] + H2O [cytosol] + phosphate [extracellular space] => ADP [cytosol] + H+ [cytosol] + 2 phosphate [cytosol]
   Genes: OKG_RS17200 and OKG_RS17195 and (OKG_RS17210 or OKG_RS17205) and (OKG_RS17190 or OKG_RS17810)

118. Pantothenate transport via ECF transporter
   ATP [cytosol] + H2O [cytosol] + (R)-Pantothenate [extracellular space] => ADP [cytosol] + H+ [cytosol] + phosphate [cytosol] + (R)-Pantothenate [cytosol]
   Genes: 1138920.3.158.peg or 1138920.3.713.peg

119. L-proline transport via ABC system
   ATP [cytosol] + H2O [cytosol] + L-proline [extracellular space] => ADP [cytosol] + H+ [cytosol] + phosphate [cytosol] + L-proline [cytosol]
   Genes: OKG_RS10070

120. Putrescine-ABC transport, EC 3.6.3.31
   ATP [cytosol] + H2O [cytosol] + Putrescine [extracellular space] => ADP [cytosol] + H+ [cytosol] + phosphate [cytosol] + Putrescine [cytosol]
   Genes: OKG_RS04635 and unknown genes and OKG_RS04625 and unknown gene and OKG_RS04620 and OKG_RS04630

121. Ubiquinone-8 uptake via ABC transporter
   ATP [cytosol] + H2O [cytosol] + Ubiquinone-8 [extracellular space] => ADP [cytosol] + H+ [cytosol] + phosphate [cytosol] + Ubiquinone-8 [cytosol]

122. riboflavin transport in via proton symport reversible
   H+ [extracellular space] + Riboflavin [extracellular space] <=> H+ [cytosol] + Riboflavin [cytosol]
   Genes: OKG_RS10370

123. Riboflavin Transport (ATP Dependent)
   ATP [cytosol] + H2O [cytosol] + Riboflavin [extracellular space] => ADP [cytosol] + H+ [cytosol] + phosphate [cytosol] + Riboflavin [cytosol]
   Genes: 1138920.3.961.peg

124. salicin transport via PEP:Pyr PTS
   Phosphoenolpyruvate [cytosol] + Salicin [extracellular space] => Pyruvate [cytosol] + Salicin 6-phosphate [cytosol]
   Genes: OKG_RS12355 and (OKG_RS17330 or OKG_RS07035 or OKG_RS04980 or OKG_RS06075) and (OKG_RS17330 or OKG_RS07035 or OKG_RS06075 or OKG_RS04980) and (OKG_RS04980 or OKG_RS06075 or OKG_RS07035 or OKG_RS17330) and unknown gene

125. D sorbitol transport via PEPPyr PTS
   Phosphoenolpyruvate [cytosol] + D-glucitol [extracellular space] => Pyruvate [cytosol] + D-Sorbitol 6-phosphate [cytosol]
   Genes: OKG_RS17145 and OKG_RS12355 and OKG_RS17150 and (OKG_RS14660 or OKG_RS17160 or OKG_RS07455) and unknown gene

126. L-serine reversible transport via proton symport
   H+ [extracellular space] + L-serine [extracellular space] <=> H+ [cytosol] + L-serine [cytosol]
   Genes: OKG_RS13135 or OKG_RS06230

127. Siroheme transport via ABC system
   ATP [cytosol] + H2O [cytosol] + Siroheme [extracellular space] => ADP [cytosol] + H+ [cytosol] + phosphate [cytosol] + Siroheme [cytosol]

128. sulfate transport in via proton symport
   H+ [extracellular space] + sulfate [extracellular space] <=> H+ [cytosol] + sulfate [cytosol]
   Genes: OKG_RS04315

129. spermidine transport via ABC system, EC 3.6.3.31
   ATP [cytosol] + H2O [cytosol] + Spermidine [extracellular space] => ADP [cytosol] + H+ [cytosol] + phosphate [cytosol] + Spermidine [cytosol]
   Genes: unknown genes and OKG_RS04635 and OKG_RS04630 and unknown gene and OKG_RS04625 and OKG_RS04620

130. succinate transport via proton symport
   H+ [extracellular space] + Succinate [extracellular space] <=> H+ [cytosol] + Succinate [cytosol]

131. sucrose transport via PEP:Pyr PTS, EC 2.7.1.69
   Phosphoenolpyruvate [cytosol] + Sucrose [extracellular space] => Pyruvate [cytosol] + Sucrose 6-phosphate [cytosol]
   Genes: unknown gene and OKG_RS12355 and (OKG_RS18045 or OKG_RS06535 or OKG_RS04825) and (OKG_RS04825 or OKG_RS06535 or OKG_RS18045)

132. thiamine transport via ABC system
   ATP [cytosol] + H2O [cytosol] + Thiamin [extracellular space] => ADP [cytosol] + H+ [cytosol] + phosphate [cytosol] + Thiamin [cytosol]
   Genes: 1138920.3.893_25.peg or 1138920.3.894_23.peg or 1138920.3.895_24.peg

133. L-threonine reversible transport via proton symport
   H+ [extracellular space] + L-threonine [extracellular space] <=> H+ [cytosol] + L-threonine [cytosol]

134. trehalose transport via PEP:Pyr PTS, EC 2.7.1.69
   Phosphoenolpyruvate [cytosol] + Trehalose [extracellular space] => Pyruvate [cytosol] + alpha,alpha-Trehalose 6-phosphate [cytosol]
   Genes: OKG_RS13190 and OKG_RS12355 and OKG_RS13190 and unknown gene

135. L-tryptophan reversible transport via proton symport
   H+ [extracellular space] + L-tryptophan [extracellular space] <=> H+ [cytosol] + L-tryptophan [cytosol]

136. Tyramine transport in via proton symport reversible
   H+ [extracellular space] + Tyramine [extracellular space] <=> H+ [cytosol] + Tyramine [cytosol]

137. L-tyrosine reversible transport via proton symport
   H+ [extracellular space] + L-tyrosine [extracellular space] <=> H+ [cytosol] + L-tyrosine [cytosol]
   Genes: 1138920.3.429.peg or 1138920.3.496.peg

138. uracil transport in via proton symport
   H+ [extracellular space] + uracil [extracellular space] => H+ [cytosol] + uracil [cytosol]
   Genes: OKG_RS09130

139. L-valine reversible transport via proton symport
   H+ [extracellular space] + L-valine [extracellular space] <=> H+ [cytosol] + L-valine [cytosol]
   Genes: OKG_RS13145 or OKG_RS17385

140. L-Valine Transport in via Sodium Symport
   Sodium [extracellular space] + L-valine [extracellular space] => Sodium [cytosol] + L-valine [cytosol]
   Genes: 1138920.3.1541_27.peg

141. xanthine transport in via proton symport
   H+ [extracellular space] + Xanthine [extracellular space] => H+ [cytosol] + Xanthine [cytosol]
   Genes: 1138920.3.860.peg

142. D-Xylose Reversible Transport
   aldehydo-D-xylose [extracellular space] <=> aldehydo-D-xylose [cytosol]
   Genes: OKG_RS14615

143. Major Facilitator(MFS) TCDB:2.A.1.14.6
   Chloride [extracellular space] <=> Chloride [cytosol]
   Genes: OKG_RS17610

144. 7-Aminoclonazepam transport, reversible, hypothetical reaction
   7-Aminoclonazepam [extracellular space] <=> 7-Aminoclonazepam [cytosol]

145. 7-Amino Nitrozepam transport, reversible, hypothetical reaction
   7-Amino Nitrozepam [extracellular space] <=> 7-Amino Nitrozepam [cytosol]

146. Chloramphenicol transport, reversible, hypothetical reaction
   Chloramphenicol [extracellular space] <=> Chloramphenicol [cytosol]

147. Clonazepam transport, reversible, hypothetical reaction
   Clonazepam [extracellular space] <=> Clonazepam [cytosol]

148. Transport of 1,4-Dihydroxy-2-naphthoate, hypothetical reaction
   1,4-Dihydroxy-2-naphthoate [extracellular space] <=> 1,4-Dihydroxy-2-naphthoate [cytosol]

149. Nitrosochloramphenicol transport, reversible, hypothetical reaction
   Nitrosochloramphenicol [extracellular space] <=> Nitrosochloramphenicol [cytosol]

150. Nitrazepam transport, reversible, hypothetical reaction
   Nitrazepam, Benzalin, Neozepam [extracellular space] <=> Nitrazepam, Benzalin, Neozepam [cytosol]

151. Copper transport via ABC system, EC 3.6.3.4
   ATP [cytosol] + Cu2+ [extracellular space] + H2O [cytosol] => ADP [cytosol] + Cu2+ [cytosol] + H+ [cytosol] + phosphate [cytosol]
   Genes: OKG_RS17705 or OKG_RS09620 or OKG_RS17520 or OKG_RS17680 or OKG_RS17710 or OKG_RS12495

152. Copper export via ATPase, EC 3.6.3, 3.6.3.4
   ATP [cytosol] + Cu2+ [cytosol] + H2O [cytosol] => ADP [cytosol] + Cu2+ [extracellular space] + H+ [cytosol] + phosphate [cytosol]
   Genes: OKG_RS12495 or OKG_RS17520 or OKG_RS17705 or OKG_RS09620 or OKG_RS17680 or OKG_RS17710

153. Folate Transport by ABCa11
   ATP [cytosol] + Folate [cytosol] + H2O [cytosol] => ADP [cytosol] + Folate [extracellular space] + H+ [cytosol] + phosphate [cytosol]
   Genes: 1138920.3.1606_26.peg or 1138920.3.1607_27.peg or 1138920.3.1608_27.peg or 1138920.3.1932_25.peg or 1138920.3.929_25.peg

154. Folate Transport via Proton Symport
   Folate [extracellular space] + H+ [extracellular space] <=> Folate [cytosol] + H+ [cytosol]

155. magnesium transport via ABC system, EC 3.6.3.2
   ATP [cytosol] + H2O [cytosol] + magnesium [extracellular space] => ADP [cytosol] + H+ [cytosol] + magnesium [cytosol] + phosphate [cytosol]

156. magnesium transport in/out via permease (no H+)
   magnesium [cytosol] <=> magnesium [extracellular space]
   Genes: OKG_RS04200

157. D-ribose transport out via ABC system
   ATP [cytosol] + H2O [cytosol] + D-ribose [cytosol] => ADP [cytosol] + H+ [cytosol] + phosphate [cytosol] + D-ribose [extracellular space]
   Genes: unknown genes and OKG_RS05730 and unknown gene

158. D-ribose transport via ABC system, EC 3.6.3.17
   ATP [cytosol] + H2O [cytosol] + D-ribose [extracellular space] => ADP [cytosol] + H+ [cytosol] + phosphate [cytosol] + D-ribose [cytosol]
   Genes: OKG_RS05730 and unknown genes

Subsystem: Transport, extracellular